Citric acid cycle in Bacillus cereus MSX A12
Subsystem of AGORA2 Bacillus cereus MSX A12, a genome-scale metabolic model of Bacillus cereus MSX A12, version 2.01. It holds 25 reactions and 29 genes.

1. aconitase (half-reaction A, Citrate hydro-lyase) (ACONTa), EC 4.2.1.3
   Citrate <=> cis-Aconitate + H2O  (cytosol)
   Genes: II7_RS03695 and (II7_RS03695 or WP_000238563.1)

2. aconitase (half-reaction B, Isocitrate hydro-lyase) (ACONTb), EC 4.2.1.3
   cis-Aconitate + H2O <=> Isocitrate  (cytosol)
   Genes: (II7_RS03695 or WP_000238563.1) and II7_RS03695

3. isocitrate dehydrogenase NAD irreversible (ICDHxi)
   Isocitrate + NAD+ => 2-Oxoglutarate + CO2 + NADH  (cytosol)

4. 2-oxoglutarate synthase (rev) (OOR2r), EC 1.2.7.3
   CO2 + Reduced ferredoxin + Succinyl-CoA <=> 2-Oxoglutarate + CoA + Oxidized ferredoxin + H+  (cytosol)
   Genes: 1053221.3.557_14.peg

5. 2-oxoglutarate dehydrogenase (r0163c), EC 1.2.4.2
   2-Oxoglutarate + H+ + Thiamine diphosphate => 3-Carboxy-1-hydroxypropyl-ThPP + CO2  (cytosol)
   Genes: 1053221.3.2975_11.peg or 1053221.3.2976_12.peg

6. 3-Carboxy-1-hydroxypropyl-ThPP:lipoamide (3CARLPDH), EC 1.2.4.2
   3-Carboxy-1-hydroxypropyl-ThPP + lipoamide <=> S-Succinyldihydrolipoamide + Thiamine diphosphate  (cytosol)
   Genes: 1053221.3.2975_11.peg or 1053221.3.2976_12.peg

7. Isocitrate Dehydrogenase (NADP) (ICDHy), EC 1.1.1.42
   Isocitrate + NADP+ => 2-Oxoglutarate + CO2 + NADPH  (cytosol)
   Genes: 1053221.3.4098_7.peg

8. Isocitrate lyase (ICL), EC 4.1.3.1
   Isocitrate => glyoxylate + Succinate  (cytosol)
   Genes: 1053221.3.3107_41.peg

9. succinate dehydrogenase (SUCD1i)
   FAD + Succinate => FADH2 + Fumarate  (cytosol)
   Genes: (WP_001053553.1 or II7_RS20080) and (WP_000676735.1 or II7_RS20075) and II7_RS20070

10. fumarate reductase (FRD7), EC 1.3.99.1
   Fumarate + Ubiquinol-8 => Ubiquinone-8 + Succinate  (cytosol)

11. succinate dehydrogenase (irreversible) (SUCDi), EC 1.3.5.2
   Ubiquinone-8 + Succinate => Fumarate + Ubiquinol-8  (cytosol)
   Genes: 1053221.3.4024_28.peg or 1053221.3.4025_27.peg or 1053221.3.4026_32.peg

12. Fumarase (FUM), EC 4.2.1.2
   Fumarate + H2O <=> L-malate  (cytosol)
   Genes: 1053221.3.2515_36.peg or 1053221.3.4686_34.peg

13. (S)-Malate:FAD oxidoreductase, irreversible (MALFADOi)
   FAD + L-malate => FADH2 + Oxaloacetate  (cytosol)
   Genes: II7_RS06740 or WP_000069168.1

14. Malate Dehydrogenase (MDH), EC 1.1.1.299, 1.1.1.37
   L-malate + NAD+ <=> H+ + NADH + Oxaloacetate  (cytosol)
   Genes: 1053221.3.4097_38.peg

15. ITP oxaloacetate carboxy lyase adding ITP phosphoenolpyruvate forming, irreversible (OAACLi)
   ITP(3-) + Oxaloacetate => CO2 + IDP(3-) + Phosphoenolpyruvate  (cytosol)
   Genes: WP_000911758.1 or II7_RS02325

16. Oxaloacetate synthase, reversible (OAASr), EC 2.3.3.1, 2.3.3.3, 4.1.3.7
   Citrate + CoA + H+ <=> Acetyl-CoA + H2O + Oxaloacetate  (cytosol)
   Genes: 1053221.3.4099.peg

17. phosphoenolpyruvate carboxykinase (PPCK), EC 4.1.1.49
   ATP + Oxaloacetate => ADP + CO2 + Phosphoenolpyruvate  (cytosol)
   Genes: II7_RS21325

18. Malate dehydrogenase (ubiquinone 8 as acceptor) (MDH2), EC 1.1.5.4
   L-malate + Ubiquinone-8 => Oxaloacetate + Ubiquinol-8  (cytosol)
   Genes: 1053221.3.1348_40.peg

19. Malate dehydrogenase (menaquinone 8 as acceptor) (MDH3), EC 1.1.5.4
   L-malate + Menaquinone 8 => Menaquinol 8 + Oxaloacetate  (cytosol)
   Genes: 1053221.3.1348_40.peg

20. malic enzyme (NAD) (ME1), EC 1.1.1.38
   L-malate + NAD+ => CO2 + NADH + Pyruvate  (cytosol)
   Genes: II7_RS12300 or WP_002081413.1

21. succinate dehydrogenase (irreversible) (menaquinone8) (SUCDimq)
   Menaquinone 8 + Succinate => Fumarate + Menaquinol 8  (cytosol)
   Genes: 1053221.3.4024_28.peg or 1053221.3.4025_27.peg or 1053221.3.4026_32.peg

22. succinyl-CoA synthetase (ADP-forming) (SUCOAS), EC 6.2.1.5
   ATP + CoA + Succinate <=> ADP + phosphate + Succinyl-CoA  (cytosol)
   Genes: 1053221.3.496_21.peg or 1053221.3.497_20.peg

23. succinyl-CoA:enzyme N6-(dihydrolipoyl)lysine S-succinyltransferase, irreversible (r0556ci)
   dihydrolipoamide + Succinyl-CoA => S-Succinyldihydrolipoamide + CoA  (cytosol)
   Genes: 1053221.3.2975_11.peg or 1053221.3.2976_12.peg

24. Citrate Lyase (CITL), EC 4.1.3.6
   Citrate => Acetate + Oxaloacetate  (cytosol)

25. succinate dehyrdogenase (SUCD4), EC 1.3.99.1
   FADH2 + Ubiquinone-8 <=> FAD + Ubiquinol-8  (cytosol)
   Genes: (II7_RS20070 and (WP_000676735.1 or II7_RS20075)) or (II7_RS20080 or WP_001053553.1)